B3R10 (sirno/niche_expansion_data): Sulfur metabolism
Organism: an organism or community that the file does not name
4 reactions and 3 genes.
The model file names no subsystems; reactions are grouped by the subsystem or pathway that their identifiers have in BiGG, VMH, KEGG or MetaCyc, so a group may be only a fragment of its pathway.

1. FMNH2 dependent monooxygenase
   Reduced FMN + O2 + Taurine → Aminoacetaldehyde + FMN + H+ + H2O + Sulfite  (cytosol)

2. Aminoacetaldehyde oxidation
   Aminoacetaldehyde + H2O + NAD+ → Glycine + 2 H+ + NADH  (cytosol)
   Genes: SEED_fig_6666666_304745_peg_1378

3. Sulfite reductase (NADPH2), EC 1.8.1.2
   5 H+ + 3 NADPH + Sulfite → 3 H2O + Hydrogen sulfide + 3 NADP+  (cytosol)
   Genes: SEED_fig_6666666_304745_peg_1084 or (SEED_fig_6666666_304745_peg_1083 and SEED_fig_6666666_304745_peg_1084)

4. Thiosulfate Reductase, EC 2.8.1.3
   2 Reduced glutathione + Thiosulfate ⇌ Oxidized glutathione + Hydrogen sulfide + Sulfite  (cytosol)